# Fatty acid metabolism - Flavobacterium cerinum
KEGG pathway fcu01212
Organism: Flavobacterium cerinum (Prokaryotes > Bacteria > Bacteroidota > Flavobacterium)
Derived from the reference map by orthology, which does not show that the pathway is active here.
Class: Pathway map

[Fatty acid biosynthesis, elongation (module M00083, complete in this genome)]
1. Acetyl-[acyl-carrier protein] + Malonyl-[acyl-carrier protein] => Acetoacetyl-[acp]. Acetyl-[acyl-carrier protein] + Malonyl-[acyl-carrier protein] <=> Acetoacetyl-[acp] + CO2 + Acyl-carrier protein (R04355, EC 2.3.1.179). Catalysed by 3-oxoacyl-[acyl-carrier-protein] synthase II: fabF (NOX80_02680), fabF (NOX80_16675).
2. Acetoacetyl-[acp] => (3R)-3-Hydroxybutanoyl-[acyl-carrier protein]. (3R)-3-Hydroxybutanoyl-[acyl-carrier protein] + NADP+ <=> Acetoacetyl-[acp] + NADPH + H+ (R04533, EC 1.1.1.100). Catalysed by 3-oxoacyl-[acyl-carrier protein] reductase: fabG (NOX80_13445).
3. (3R)-3-Hydroxybutanoyl-[acyl-carrier protein] => But-2-enoyl-[acyl-carrier protein]. (3R)-3-Hydroxybutanoyl-[acyl-carrier protein] <=> But-2-enoyl-[acyl-carrier protein] + H2O (R04428, EC 4.2.1.59). Catalysed by 3-hydroxyacyl-[acyl-carrier-protein] dehydratase: NOX80_01450; UDP-3-O-[3-hydroxymyristoyl] N-acetylglucosamine deacetylase / 3-hydroxyacyl-[acyl-carrier-protein] dehydratase: NOX80_13490.
4. But-2-enoyl-[acyl-carrier protein] => Butyryl-[acp]. Butyryl-[acp] + NAD+ <=> But-2-enoyl-[acyl-carrier protein] + NADH + H+ (R04429, EC 1.3.1.9). Catalysed by enoyl-[acyl-carrier protein] reductase I: NOX80_17325; enoyl-[acyl-carrier protein] reductase II: NOX80_11680. Alternatively: Butyryl-[acp] + NADP+ <=> But-2-enoyl-[acyl-carrier protein] + NADPH + H+ (R04430, EC 1.3.1.10). Catalysed by enoyl-[acyl-carrier protein] reductase I: NOX80_17325.
5. Butyryl-[acp] + Malonyl-[acyl-carrier protein] => 3-Oxohexanoyl-[acp]. Butyryl-[acp] + Malonyl-[acyl-carrier protein] <=> 3-Oxohexanoyl-[acp] + CO2 + Acyl-carrier protein (R04952, EC 2.3.1.179). Catalysed by 3-oxoacyl-[acyl-carrier-protein] synthase II: fabF.
6. 3-Oxohexanoyl-[acp] => (3R)-3-Hydroxyhexanoyl-[acyl-carrier protein]. (3R)-3-Hydroxyhexanoyl-[acyl-carrier protein] + NADP+ <=> 3-Oxohexanoyl-[acp] + NADPH + H+ (R04953, EC 1.1.1.100). Catalysed by 3-oxoacyl-[acyl-carrier protein] reductase: fabG.
7. (3R)-3-Hydroxyhexanoyl-[acyl-carrier protein] => trans-Hex-2-enoyl-[acp]. (3R)-3-Hydroxyhexanoyl-[acyl-carrier protein] <=> trans-Hex-2-enoyl-[acp] + H2O (R04954, EC 4.2.1.59). Catalysed by 3-hydroxyacyl-[acyl-carrier-protein] dehydratase: NOX80_01450; UDP-3-O-[3-hydroxymyristoyl] N-acetylglucosamine deacetylase / 3-hydroxyacyl-[acyl-carrier-protein] dehydratase: NOX80_13490.
8. trans-Hex-2-enoyl-[acp] => Hexanoyl-[acp]. Hexanoyl-[acp] + NAD+ <=> trans-Hex-2-enoyl-[acp] + NADH + H+ (R04955, EC 1.3.1.9). Catalysed by enoyl-[acyl-carrier protein] reductase I: NOX80_17325; enoyl-[acyl-carrier protein] reductase II: NOX80_11680. Alternatively: Hexanoyl-[acp] + NADP+ <=> trans-Hex-2-enoyl-[acp] + NADPH + H+ (R04956, EC 1.3.1.10). Catalysed by enoyl-[acyl-carrier protein] reductase I: NOX80_17325.
9. Hexanoyl-[acp] + Malonyl-[acyl-carrier protein] => 3-Oxooctanoyl-[acp]. Hexanoyl-[acp] + Malonyl-[acyl-carrier protein] <=> 3-Oxooctanoyl-[acp] + CO2 + Acyl-carrier protein (R04957, EC 2.3.1.179). Catalysed by 3-oxoacyl-[acyl-carrier-protein] synthase II: fabF.
10. 3-Oxooctanoyl-[acp] => (3R)-3-Hydroxyoctanoyl-[acyl-carrier protein]. (3R)-3-Hydroxyoctanoyl-[acyl-carrier protein] + NADP+ <=> 3-Oxooctanoyl-[acp] + NADPH + H+ (R04536, EC 1.1.1.100). Catalysed by 3-oxoacyl-[acyl-carrier protein] reductase: fabG.
11. (3R)-3-Hydroxyoctanoyl-[acyl-carrier protein] => trans-Oct-2-enoyl-[acp]. (3R)-3-Hydroxyoctanoyl-[acyl-carrier protein] <=> trans-Oct-2-enoyl-[acp] + H2O (R04537, EC 4.2.1.59). Catalysed by 3-hydroxyacyl-[acyl-carrier-protein] dehydratase: NOX80_01450; UDP-3-O-[3-hydroxymyristoyl] N-acetylglucosamine deacetylase / 3-hydroxyacyl-[acyl-carrier-protein] dehydratase: NOX80_13490.
12. trans-Oct-2-enoyl-[acp] => Octanoyl-[acp]. Octanoyl-[acp] + NAD+ <=> trans-Oct-2-enoyl-[acp] + NADH + H+ (R04958, EC 1.3.1.9). Catalysed by enoyl-[acyl-carrier protein] reductase I: NOX80_17325; enoyl-[acyl-carrier protein] reductase II: NOX80_11680. Alternatively: Octanoyl-[acp] + NADP+ <=> trans-Oct-2-enoyl-[acp] + NADPH + H+ (R04959, EC 1.3.1.10). Catalysed by enoyl-[acyl-carrier protein] reductase I: NOX80_17325.
13. Octanoyl-[acp] + Malonyl-[acyl-carrier protein] => 3-Oxodecanoyl-[acp]. Octanoyl-[acp] + Malonyl-[acyl-carrier protein] <=> 3-Oxodecanoyl-[acp] + CO2 + Acyl-carrier protein (R04960, EC 2.3.1.179). Catalysed by 3-oxoacyl-[acyl-carrier-protein] synthase II: fabF.
14. 3-Oxodecanoyl-[acp] => (3R)-3-Hydroxydecanoyl-[acyl-carrier protein]. (3R)-3-Hydroxydecanoyl-[acyl-carrier protein] + NADP+ <=> 3-Oxodecanoyl-[acp] + NADPH (R04534, EC 1.1.1.100). Catalysed by 3-oxoacyl-[acyl-carrier protein] reductase: fabG.
15. (3R)-3-Hydroxydecanoyl-[acyl-carrier protein] => trans-Dec-2-enoyl-[acp]. (3R)-3-Hydroxydecanoyl-[acyl-carrier protein] <=> trans-Dec-2-enoyl-[acp] + H2O (R04535, EC 4.2.1.59). Catalysed by 3-hydroxyacyl-[acyl-carrier-protein] dehydratase: NOX80_01450; UDP-3-O-[3-hydroxymyristoyl] N-acetylglucosamine deacetylase / 3-hydroxyacyl-[acyl-carrier-protein] dehydratase: NOX80_13490.
16. trans-Dec-2-enoyl-[acp] => Decanoyl-[acp]. Decanoyl-[acp] + NAD+ <=> trans-Dec-2-enoyl-[acp] + NADH + H+ (R04961, EC 1.3.1.9). Catalysed by enoyl-[acyl-carrier protein] reductase I: NOX80_17325; enoyl-[acyl-carrier protein] reductase II: NOX80_11680. Alternatively: Decanoyl-[acp] + NADP+ <=> trans-Dec-2-enoyl-[acp] + NADPH + H+ (R04962, EC 1.3.1.10). Catalysed by enoyl-[acyl-carrier protein] reductase I: NOX80_17325.
17. Decanoyl-[acp] + Malonyl-[acyl-carrier protein] => 3-Oxododecanoyl-[acp]. Decanoyl-[acp] + Malonyl-[acyl-carrier protein] <=> 3-Oxododecanoyl-[acp] + CO2 + Acyl-carrier protein (R04963, EC 2.3.1.179). Catalysed by 3-oxoacyl-[acyl-carrier-protein] synthase II: fabF.
18. 3-Oxododecanoyl-[acp] => (3R)-3-Hydroxydodecanoyl-[acyl-carrier protein]. (3R)-3-Hydroxydodecanoyl-[acyl-carrier protein] + NADP+ <=> 3-Oxododecanoyl-[acp] + NADPH + H+ (R04964, EC 1.1.1.100). Catalysed by 3-oxoacyl-[acyl-carrier protein] reductase: fabG.
19. (3R)-3-Hydroxydodecanoyl-[acyl-carrier protein] => trans-Dodec-2-enoyl-[acp]. (3R)-3-Hydroxydodecanoyl-[acyl-carrier protein] <=> trans-Dodec-2-enoyl-[acp] + H2O (R04965, EC 4.2.1.59). Catalysed by 3-hydroxyacyl-[acyl-carrier-protein] dehydratase: NOX80_01450; UDP-3-O-[3-hydroxymyristoyl] N-acetylglucosamine deacetylase / 3-hydroxyacyl-[acyl-carrier-protein] dehydratase: NOX80_13490.
20. trans-Dodec-2-enoyl-[acp] => Dodecanoyl-[acyl-carrier protein]. Dodecanoyl-[acyl-carrier protein] + NAD+ <=> trans-Dodec-2-enoyl-[acp] + NADH + H+ (R04724, EC 1.3.1.9). Catalysed by enoyl-[acyl-carrier protein] reductase I: NOX80_17325; enoyl-[acyl-carrier protein] reductase II: NOX80_11680. Alternatively: Dodecanoyl-[acyl-carrier protein] + NADP+ <=> trans-Dodec-2-enoyl-[acp] + NADPH + H+ (R04725, EC 1.3.1.10). Catalysed by enoyl-[acyl-carrier protein] reductase I: NOX80_17325.
21. Dodecanoyl-[acyl-carrier protein] + Malonyl-[acyl-carrier protein] => 3-Oxotetradecanoyl-[acp]. Dodecanoyl-[acyl-carrier protein] + Malonyl-[acyl-carrier protein] <=> 3-Oxotetradecanoyl-[acp] + CO2 + Acyl-carrier protein (R04726, EC 2.3.1.179). Catalysed by 3-oxoacyl-[acyl-carrier-protein] synthase II: fabF.
22. 3-Oxotetradecanoyl-[acp] => (3R)-3-Hydroxytetradecanoyl-[acyl-carrier protein]. (3R)-3-Hydroxytetradecanoyl-[acyl-carrier protein] + NADP+ <=> 3-Oxotetradecanoyl-[acp] + NADPH + H+ (R04566, EC 1.1.1.100). Catalysed by 3-oxoacyl-[acyl-carrier protein] reductase: fabG.
23. (3R)-3-Hydroxytetradecanoyl-[acyl-carrier protein] => trans-Tetradec-2-enoyl-[acp]. (3R)-3-Hydroxytetradecanoyl-[acyl-carrier protein] <=> trans-Tetradec-2-enoyl-[acp] + H2O (R04568, EC 4.2.1.59). Catalysed by 3-hydroxyacyl-[acyl-carrier-protein] dehydratase: NOX80_01450; UDP-3-O-[3-hydroxymyristoyl] N-acetylglucosamine deacetylase / 3-hydroxyacyl-[acyl-carrier-protein] dehydratase: NOX80_13490.
24. trans-Tetradec-2-enoyl-[acp] => Tetradecanoyl-[acp]. Tetradecanoyl-[acp] + NAD+ <=> trans-Tetradec-2-enoyl-[acp] + NADH + H+ (R04966, EC 1.3.1.9). Catalysed by enoyl-[acyl-carrier protein] reductase I: NOX80_17325; enoyl-[acyl-carrier protein] reductase II: NOX80_11680. Alternatively: Tetradecanoyl-[acp] + NADP+ <=> trans-Tetradec-2-enoyl-[acp] + NADPH + H+ (R04967, EC 1.3.1.10). Catalysed by enoyl-[acyl-carrier protein] reductase I: NOX80_17325.
25. Tetradecanoyl-[acp] + Malonyl-[acyl-carrier protein] => 3-Oxohexadecanoyl-[acp]. Tetradecanoyl-[acp] + Malonyl-[acyl-carrier protein] <=> 3-Oxohexadecanoyl-[acp] + CO2 + Acyl-carrier protein (R04968, EC 2.3.1.179). Catalysed by 3-oxoacyl-[acyl-carrier-protein] synthase II: fabF.
26. 3-Oxohexadecanoyl-[acp] => (3R)-3-Hydroxypalmitoyl-[acyl-carrier protein]. (3R)-3-Hydroxypalmitoyl-[acyl-carrier protein] + NADP+ <=> 3-Oxohexadecanoyl-[acp] + NADPH + H+ (R04543, EC 1.1.1.100). Catalysed by 3-oxoacyl-[acyl-carrier protein] reductase: fabG.
27. (3R)-3-Hydroxypalmitoyl-[acyl-carrier protein] => trans-Hexadec-2-enoyl-[acp]. (3R)-3-Hydroxypalmitoyl-[acyl-carrier protein] <=> trans-Hexadec-2-enoyl-[acp] + H2O (R04544, EC 4.2.1.59). Catalysed by 3-hydroxyacyl-[acyl-carrier-protein] dehydratase: NOX80_01450; UDP-3-O-[3-hydroxymyristoyl] N-acetylglucosamine deacetylase / 3-hydroxyacyl-[acyl-carrier-protein] dehydratase: NOX80_13490.
28. trans-Hexadec-2-enoyl-[acp] => Hexadecanoyl-[acp]. Hexadecanoyl-[acp] + NAD+ <=> trans-Hexadec-2-enoyl-[acp] + NADH + H+ (R04969, EC 1.3.1.9). Catalysed by enoyl-[acyl-carrier protein] reductase I: NOX80_17325; enoyl-[acyl-carrier protein] reductase II: NOX80_11680. Alternatively: Hexadecanoyl-[acp] + NADP+ <=> trans-Hexadec-2-enoyl-[acp] + NADPH + H+ (R04970, EC 1.3.1.10). Catalysed by enoyl-[acyl-carrier protein] reductase I: NOX80_17325.

[Fatty acid biosynthesis, initiation (module M00082, complete in this genome)]
1. Acetyl-CoA => Malonyl-CoA. ATP + Acetyl-CoA + HCO3- <=> ADP + Orthophosphate + Malonyl-CoA (R00742, EC 6.4.1.2). Catalysed by acetyl-CoA carboxylase, biotin carboxylase subunit: accC (NOX80_02475); acetyl-CoA carboxylase carboxyl transferase subunit alpha: NOX80_09005; acetyl-CoA carboxylase carboxyl transferase subunit beta: accD (NOX80_06200); acetyl-CoA carboxylase biotin carboxyl carrier protein: accB (NOX80_02480).
2. Malonyl-CoA => Malonyl-[acyl-carrier protein]. Malonyl-CoA + Acyl-carrier protein <=> CoA + Malonyl-[acyl-carrier protein] (R01626, EC 2.3.1.39). Catalysed by [acyl-carrier-protein] S-malonyltransferase: fabD (NOX80_01125).
3. From the substrate of step 1: Acetyl-CoA => Acetyl-[acyl-carrier protein]. Reaction R01624. No gene is listed for this step.
4. Acetyl-[acyl-carrier protein] + Malonyl-[acyl-carrier protein] => Acetoacetyl-[acp]. Reaction R04355 (fabF), as in step 1 of module M00083.
  Alternative to steps 3-4: Acetyl-CoA + Malonyl-[acyl-carrier protein] => Acetoacetyl-[acp]. Acetyl-CoA + Malonyl-[acyl-carrier protein] <=> Acetoacetyl-[acp] + CoA + CO2 (R10707, EC 2.3.1.180). Catalysed by 3-oxoacyl-[acyl-carrier-protein] synthase III: NOX80_02485, NOX80_06905, NOX80_07815.

[Further reactions]
  (S)-3-Hydroxyhexadecanoyl-CoA <=> 3-Oxopalmitoyl-CoA. (S)-3-Hydroxyhexadecanoyl-CoA + NAD+ <=> 3-Oxopalmitoyl-CoA + NADH + H+ (R04737, EC 1.1.1.35). Catalysed by 3-hydroxyacyl-CoA dehydrogenase: NOX80_10215.
  3-Oxopalmitoyl-CoA <=> Tetradecanoyl-CoA + Acetyl-CoA. Tetradecanoyl-CoA + Acetyl-CoA <=> CoA + 3-Oxopalmitoyl-CoA (R03991, EC 2.3.1.16). Catalysed by acetyl-CoA acyltransferase: NOX80_10210.
  (S)-3-Hydroxytetradecanoyl-CoA <=> 3-Oxotetradecanoyl-CoA. (S)-3-Hydroxytetradecanoyl-CoA + NAD+ <=> 3-Oxotetradecanoyl-CoA + NADH (R04739, EC 1.1.1.35). Catalysed by 3-hydroxyacyl-CoA dehydrogenase: NOX80_10215.
  3-Oxotetradecanoyl-CoA <=> Lauroyl-CoA + Acetyl-CoA. Lauroyl-CoA + Acetyl-CoA <=> CoA + 3-Oxotetradecanoyl-CoA (R03858, EC 2.3.1.16). Catalysed by acetyl-CoA acyltransferase: NOX80_10210.
  (S)-3-Hydroxydodecanoyl-CoA <=> 3-Oxododecanoyl-CoA. (S)-3-Hydroxydodecanoyl-CoA + NAD+ <=> 3-Oxododecanoyl-CoA + NADH + H+ (R04741, EC 1.1.1.35). Catalysed by 3-hydroxyacyl-CoA dehydrogenase: NOX80_10215.
  3-Oxododecanoyl-CoA <=> Decanoyl-CoA + Acetyl-CoA. Decanoyl-CoA + Acetyl-CoA <=> CoA + 3-Oxododecanoyl-CoA (R04742, EC 2.3.1.16). Catalysed by acetyl-CoA acyltransferase: NOX80_10210.
  (S)-Hydroxydecanoyl-CoA <=> 3-Oxodecanoyl-CoA. (S)-Hydroxydecanoyl-CoA + NAD+ <=> 3-Oxodecanoyl-CoA + NADH + H+ (R04743, EC 1.1.1.35). Catalysed by 3-hydroxyacyl-CoA dehydrogenase: NOX80_10215.
  3-Oxodecanoyl-CoA <=> Octanoyl-CoA + Acetyl-CoA. Octanoyl-CoA + Acetyl-CoA <=> CoA + 3-Oxodecanoyl-CoA (R03778, EC 2.3.1.16). Catalysed by acetyl-CoA acyltransferase: NOX80_10210.
  (S)-3-Hydroxyoctanoyl-CoA <=> 3-Oxooctanoyl-CoA. (S)-3-Hydroxyoctanoyl-CoA + NAD+ <=> 3-Oxooctanoyl-CoA + NADH + H+ (R04745, EC 1.1.1.35). Catalysed by 3-hydroxyacyl-CoA dehydrogenase: NOX80_10215.
  3-Oxooctanoyl-CoA <=> Hexanoyl-CoA + Acetyl-CoA. Hexanoyl-CoA + Acetyl-CoA <=> CoA + 3-Oxooctanoyl-CoA (R04747, EC 2.3.1.16). Catalysed by acetyl-CoA acyltransferase: NOX80_10210.
  (S)-Hydroxyhexanoyl-CoA <=> 3-Oxohexanoyl-CoA. (S)-Hydroxyhexanoyl-CoA + NAD+ <=> 3-Oxohexanoyl-CoA + NADH + H+ (R04748, EC 1.1.1.35). Catalysed by 3-hydroxyacyl-CoA dehydrogenase: NOX80_10215.
  3-Oxohexanoyl-CoA <=> Butanoyl-CoA + Acetyl-CoA. Acetyl-CoA + Butanoyl-CoA <=> CoA + 3-Oxohexanoyl-CoA (R01177, EC 2.3.1.16, 2.3.1.9). Catalysed by acetyl-CoA C-acetyltransferase: NOX80_12250, NOX80_16660; acetyl-CoA acyltransferase: NOX80_10210.
  (S)-3-Hydroxybutanoyl-CoA <=> Acetoacetyl-CoA. (S)-3-Hydroxybutanoyl-CoA + NAD+ <=> Acetoacetyl-CoA + NADH + H+ (R01975, EC 1.1.1.35). Catalysed by 3-hydroxyacyl-CoA dehydrogenase: NOX80_10215.
  Acetoacetyl-CoA <=> Acetyl-CoA. 2 Acetyl-CoA <=> CoA + Acetoacetyl-CoA (R00238, EC 2.3.1.16, 2.3.1.9). Catalysed by acetyl-CoA C-acetyltransferase: NOX80_12250, NOX80_16660; acetyl-CoA acyltransferase: NOX80_10210.
  Hexadecanoic acid => Palmitoyl-CoA. ATP + Hexadecanoic acid + CoA <=> AMP + Palmitoyl-CoA + Diphosphate (R01280, EC 6.2.1.3). Catalysed by long-chain-fatty-acid---CoA ligase: NOX80_10225.
  Hexadecanoyl-[acp] => 3-Oxostearoyl-[acp]. Hexadecanoyl-[acp] + Malonyl-[acyl-carrier protein] <=> 3-Oxostearoyl-[acp] + Acyl-carrier protein + CO2 (R07762, EC 2.3.1.179). Catalysed by 3-oxoacyl-[acyl-carrier-protein] synthase II: fabF.
  3-Oxostearoyl-[acp] => (3R)-3-Hydroxyoctadecanoyl-[acyl-carrier protein]. 3-Oxostearoyl-[acp] + NADPH + H+ <=> (3R)-3-Hydroxyoctadecanoyl-[acyl-carrier protein] + NADP+ (R07763, EC 1.1.1.100). Catalysed by 3-oxoacyl-[acyl-carrier protein] reductase: fabG.
  (3R)-3-Hydroxyoctadecanoyl-[acyl-carrier protein] => (2E)-Octadecenoyl-[acp]. (3R)-3-Hydroxyoctadecanoyl-[acyl-carrier protein] <=> (2E)-Octadecenoyl-[acp] + H2O (R07764, EC 2.3.1.-, 4.2.1.-). Catalysed by 3-hydroxyacyl-[acyl-carrier-protein] dehydratase: NOX80_01450.
  (2E)-Octadecenoyl-[acp] => Octadecanoyl-[acyl-carrier protein]. (2E)-Octadecenoyl-[acp] + NADH + H+ <=> Octadecanoyl-[acyl-carrier protein] + NAD+ (R07765, EC 1.3.1.9). Catalysed by enoyl-[acyl-carrier protein] reductase I: NOX80_17325; enoyl-[acyl-carrier protein] reductase II: NOX80_11680.
  Links Octadecanoyl-[acyl-carrier protein] and Oleoyl-[acyl-carrier protein]. Octadecanoyl-[acyl-carrier protein] + 2 Reduced ferredoxin + Oxygen + 2 H+ <=> Oleoyl-[acyl-carrier protein] + 2 Oxidized ferredoxin + 2 H2O (R03370, EC 1.14.19.2). Catalysed by acyl-[acyl-carrier protein] desaturase: NOX80_02880.

[Modules complete in this genome]
  beta-Oxidation, acyl-CoA synthesis (M00086)
  Fatty acid biosynthesis, initiation (M00082)
  Fatty acid biosynthesis, elongation (M00083)
